Path2Models BMID000000141101: genome-scale metabolic model of Streptococcus pyogenes serotype M6 (strain ATCC BAA-946 / MGAS10394)
Generated automatically from KEGG and MetaCyc with the SuBliMinaL Toolbox for the Path2Models project (PMID 24180668). The file also holds 1432 placeholder transport steps without genes, one for each metabolite, which are not listed.

The model has 1317 reactions, 2804 metabolites and 1003 genes. Metabolites by compartment: intracellular 1386, extracellular 1385, biomass 33.
The model assigns no subsystems; reactions are grouped by the KEGG pathway of their KEGG reaction, so a group may be only a fragment of its pathway. Arrows are two-way because the pipeline did not curate directions.

Subsystems (reactions, genes):
- Reactions with no subsystem: 541, 348
- Purine metabolism: 94, 117
- Pyrimidine metabolism: 72, 84
- Fatty acid biosynthesis: 48, 13
- Glycolysis / Gluconeogenesis: 45, 59
- Pyruvate metabolism: 33, 50
- Amino sugar and nucleotide sugar metabolism: 29, 47
- One carbon pool by folate: 27, 23
- Pentose phosphate pathway: 25, 34
- Aminoacyl-tRNA biosynthesis: 25, 49
- Galactose metabolism: 23, 42
- Alanine, aspartate and glutamate metabolism: 22, 28
- Folate biosynthesis: 22, 16
- Starch and sucrose metabolism: 21, 27
- Arginine and proline metabolism: 21, 24
- Carbon fixation in photosynthetic organisms: 20, 25
- Carbon fixation pathways in prokaryotes: 20, 38
- Nicotinate and nicotinamide metabolism: 20, 19
- Citrate cycle (TCA cycle): 19, 16
- Butanoate metabolism: 19, 31
- Fructose and mannose metabolism: 18, 24
- Methane metabolism: 17, 40
- Peptidoglycan biosynthesis: 17, 27
- Cysteine and methionine metabolism: 16, 23
- Valine, leucine and isoleucine degradation: 15, 11
- Pantothenate and CoA biosynthesis: 15, 18
- Glycerophospholipid metabolism: 15, 22
- Aminobenzoate degradation: 15, 19
- Glyoxylate and dicarboxylate metabolism: 14, 16
- Terpenoid backbone biosynthesis: 14, 23
- Phenylalanine, tyrosine and tryptophan biosynthesis: 13, 20
- Glycerolipid metabolism: 11, 24
- Phenylalanine metabolism: 10, 6
- Glutathione metabolism: 9, 9
- Thiamine metabolism: 9, 7
- Biotin metabolism: 9, 6
- Glycine, serine and threonine metabolism: 8, 16
- Propanoate metabolism: 8, 18
- Cyanoamino acid metabolism: 8, 9
- Histidine metabolism: 8, 17
- Vitamin B6 metabolism: 8, 3
- Valine, leucine and isoleucine biosynthesis: 7, 3
- Streptomycin biosynthesis: 7, 12
- Porphyrin and chlorophyll metabolism: 7, 5
- Pentose and glucuronate interconversions: 6, 16
- Ascorbate and aldarate metabolism: 6, 18
- Biosynthesis of unsaturated fatty acids: 6, 6
- Fatty acid degradation: 6, 11
- Tyrosine metabolism: 6, 20
- Bisphenol degradation: 6, 4
- Selenocompound metabolism: 6, 9
- Steroid degradation: 6, 0
- Benzoate degradation: 5, 12
- Inositol phosphate metabolism: 4, 4
- Synthesis and degradation of ketone bodies: 4, 6
- Tryptophan metabolism: 4, 6
- Nitrogen metabolism: 4, 5
- Xylene degradation: 4, 3
- D-Glutamine and D-glutamate metabolism: 4, 9
- Polyketide sugar unit biosynthesis: 4, 8
- Polycyclic aromatic hydrocarbon degradation: 4, 6
- Riboflavin metabolism: 4, 4
- Fatty acid elongation: 3, 5
- Lysine degradation: 3, 4
- Glucosinolate biosynthesis: 3, 3
- Taurine and hypotaurine metabolism: 3, 6
- D-Alanine metabolism: 3, 8
- Chloroalkane and chloroalkene degradation: 3, 5
- Limonene and pinene degradation: 3, 7
- alpha-Linolenic acid metabolism: 3, 1
- Sulfur metabolism: 2, 4
- Lysine biosynthesis: 2, 5
- Dioxin degradation: 2, 3
- Arachidonic acid metabolism: 2, 1
- Naphthalene degradation: 2, 4
- Styrene degradation: 2, 3
- Lipoic acid metabolism: 2, 5
- Sphingolipid metabolism: 2, 1
- Retinol metabolism: 2, 3
- Glycosaminoglycan degradation: 2, 6
- Phenylpropanoid biosynthesis: 2, 1
- Butirosin and neomycin biosynthesis: 1, 2
- Biosynthesis of vancomycin group antibiotics: 1, 2
- Tetracycline biosynthesis: 1, 4
- Aflatoxin biosynthesis: 1, 4
- Zeatin biosynthesis: 1, 1
- Penicillin and cephalosporin biosynthesis: 1, 1
- Stilbenoid, diarylheptanoid and gingerol biosynthesis: 1, 1
- Biosynthesis of ansamycins: 1, 1
- Ethylbenzene degradation: 1, 6
- beta-Alanine metabolism: 1, 1
- Tropane, piperidine and pyridine alkaloid biosynthesis: 1, 1
- Caprolactam degradation: 1, 0

Biomass reaction BIOMASS_REACTION: glycine + L-tyrosine zwitterion + L-aspartate(1-) + L-lysinium(1+) + L-threonine zwitterion + L-isoleucine zwitterion + L-leucine zwitterion + L-valine zwitterion + L-argininium(1+) + L-asparagine zwitterion + glutamate(1-) + L-glutamine zwitterion + L-proline + L-histidine zwitterion + L-alanine zwitterion + L-serine + L-cysteine zwitterion + L-methionine zwitterion + L-phenylalanine + L-tryptophan zwitterion + AMP + GMP(3-) + CMP + UMP(2-) + dAMP + dGMP(2-) + dCMP(2-) + dTMP + glycogen + ATP => ADP + phosphate + biomass